One subsystem of Geobacter (QCSB/FEM_GEM), a genome-scale metabolic model of Geobacter sulfurreducens PCA: 12 reactions and 10 genes.
The model file names no subsystems; reactions are grouped by the subsystem or pathway that their identifiers have in BiGG, VMH, KEGG or MetaCyc, so a group may be only a fragment of its pathway.

- ATP + adenosyl-cobyric acid + D-1-Aminopropan-2-ol O-phosphate → H+ + ADP + Phosphate + Adenosyl cobinamide phosphate in the cytosol. adenosylcobinamide-phosphate synthase (EC 6.3.1.10), encoded by ADCPS2.
- S-Adenosyl-L-methionine + cobalt-precorrin 4 → H+ + S-Adenosyl-L-homocysteine + cobalt-precorrin 5 in the cytosol. precorrin-4 C11-methyltransferase (EC 2.1.1.133), encoded by CPC4MT.
- H2O + S-Adenosyl-L-methionine + 0.5 NADH + cobalt-precorrin 5 → 1.5 H+ + S-Adenosyl-L-homocysteine + 0.5 NAD+ + Acetaldehyde + Cobalt-precorrin 6 in the cytosol. precorrin-5 C1-methyltransferase (EC 2.1.1.-), encoded by CPC5MT.
- 2 S-Adenosyl-L-methionine + Cobalt-dihydro-precorrin 6 → H+ + 2 S-Adenosyl-L-homocysteine + CO2 + Cobalt-precorrin 8 in the cytosol. precorrin-6Y C5,15-methyltransferase (decarboxylating) (EC 2.1.1.132), encoded by CPC6MT.
- Cobalt-precorrin 8 ⇌ Cobyrinate in the cytosol. precorrin-8X methylmutase (EC 5.4.99.60), encoded by CPC8MM.
- 2 H2O + 4 ATP + 2 Cobyrinate + 4 L-Glutamine → 2 H+ + 4 ADP + 4 L-Glutamate + 2 Diphosphate + 2 Cob(II)yrinate a,c diamide in the cytosol. Cob(II)yrinate a,c-diamide synthase (glutamine-hydrolysing), encoded by CYRDAS.
- CTP + 4-Amino-5-hydroxymethyl-2-methylpyrimidine → H+ + CDP + 4-Amino-2-methyl-5-phosphomethylpyrimidine in the cytosol. hydroxymethylpyrimidine kinase (CTP), encoded by GSU0605.
- UTP + 4-Amino-5-hydroxymethyl-2-methylpyrimidine → H+ + UDP + 4-Amino-2-methyl-5-phosphomethylpyrimidine in the cytosol. hydroxymethylpyrimidine kinase (UTP), encoded by GSU0605.
- GTP + 4-Amino-5-hydroxymethyl-2-methylpyrimidine → H+ + GDP + 4-Amino-2-methyl-5-phosphomethylpyrimidine in the cytosol. hydroxymethylpyrimidine kinase (GTP), encoded by GSU0605.
- H+ + 5,10-Methylenetetrahydrofolate + FADH2 → FAD + 5-Methyltetrahydrofolate in the cytosol. 5,10-methylenetetrahydrofolate reductase (FADH2) (EC 1.7.99.5), encoded by GSU2974_or_GSU0860.
- CTP + L-Cysteine + D-4'-Phosphopantothenate → H+ + Phosphate + CDP + N-((R)-4-Phosphopantothenoyl)-L-cysteine in the cytosol. phosphopantothenate-cysteine ligase (EC 6.3.2.5), encoded by GSU1124.
- Co2+ + 0.5 NAD+ + dihydrosirohydrochlorin → 2.5 H+ + 0.5 NADH + cobalt-precorrin 2 in the cytosol. sirohydrochlorin cobaltochelatase (EC 4.99.1.3), encoded by SHCHCC.

Genes: CPC8MM, ADCPS2, CPC4MT, CPC5MT, CPC6MT, CYRDAS, GSU0605, GSU2974_or_GSU0860, GSU1124, SHCHCC

Subsystem: Vitamins and Cofactor Biosynthesis